Reactions with no subsystem in Burkholderia pseudomallei MSHR346 (part 6 of 6)
Subsystem of Path2Models BMID000000140748, a genome-scale metabolic model of Burkholderia pseudomallei MSHR346. It holds 813 reactions and 528 genes.

- H(+) + guanosine 3',5'-bis(diphosphate) + AMP ⇌ ATP + GDP(2-) in the intracellular. MNXR55552_i (EC 2.7.6.5), encoded by MetaCyc_GHVQ_1750_MONOMER or MetaCyc_GHVQ_3142_MONOMER.
- H2O + ammoniodiacetate ⇌ 2 H(+) + glycine + glyoxylate in the intracellular. MNXR23967_i, no gene assigned.
- H(+) + heptosyl-Kdo2-lipid IVA + ADP ⇌ (KDO)2-lipid IVA + ADP-L-glycero-beta-D-manno-heptose in the intracellular. MNXR24189_i, encoded by MetaCyc_GHVQ_3158_MONOMER or MetaCyc_GHVQ_3254_MONOMER.
- H(+) + ADP + (heptosyl)2-Kdo2-lipid A ⇌ ADP-L-glycero-beta-D-manno-heptose + heptosyl-Kdo2-lipid A in the intracellular. MNXR37951_i (EC 2.-.-.-), encoded by MetaCyc_GHVQ_754_MONOMER.
- 2 H(+) + ADP-L-glycero-beta-D-manno-heptose + Kdo2-lipid A(6-) ⇌ ADP + heptosyl-Kdo2-lipid A in the intracellular. MNXR37953_i (EC 2.4.-.-), encoded by MetaCyc_GHVQ_3158_MONOMER or MetaCyc_GHVQ_3254_MONOMER.
- H(+) + ADP + lipid A-core ⇌ ADP-L-glycero-beta-D-manno-heptose + galactosyl-(glucosyl)3-(heptosyl)3-Kdo2-lipid A-bisphosphate in the intracellular. MNXR37961_i (EC 2.4.-.-), no gene assigned.
- H(+) + UDP + galactosyl-(glucosyl)3-(heptosyl)3-Kdo2-lipid A-bisphosphate ⇌ UDP-D-glucose(2-) + galactosyl-(glucosyl)2-(heptosyl)3-Kdo2-lipid A-bisphosphate in the intracellular. MNXR63881_i (EC 2.4.1.58), no gene assigned.
- H(+) + UDP + galactosyl-(glucosyl)2-(heptosyl)3-Kdo2-lipid A-bisphosphate ⇌ UDP-D-glucose(2-) + galactosyl-glucosyl-(heptosyl)3-Kdo2-lipid A-bisphosphate in the intracellular. MNXR63880_i (EC 2.4.1.73), no gene assigned.
- H(+) + UDP + galactosyl-glucosyl-(heptosyl)3-Kdo2-lipid A-bisphosphate ⇌ UDP-alpha-D-galactose + glucosyl-(heptosyl)3-Kdo2-lipid A-bisphosphate in the intracellular. MNXR63879_i (EC 2.4.1.44), no gene assigned.
- H(+) + ADP + glucosyl-(heptosyl)3-Kdo2-lipid A-bisphosphate ⇌ ATP + glucosyl-(heptosyl)3-Kdo2-lipid A-phosphate in the intracellular. MNXR37957_i (EC 2.7.1.-), no gene assigned.
- H(+) + ADP + glucosyl-(heptosyl)3-Kdo2-lipid A-phosphate ⇌ ADP-L-glycero-beta-D-manno-heptose + glucosyl-(heptosyl)2-Kdo2-lipid A-phosphate in the intracellular. MNXR37956_i (EC 2.4.-.-), encoded by MetaCyc_GHVQ_1229_MONOMER.
- H(+) + ADP + glucosyl-(heptosyl)2-Kdo2-lipid A-phosphate ⇌ ATP + glucosyl-(heptosyl)2-Kdo2-lipid A in the intracellular. MNXR37955_i (EC 2.7.1.-), no gene assigned.
- H(+) + UDP + glucosyl-(heptosyl)2-Kdo2-lipid A ⇌ UDP-D-glucose(2-) + (heptosyl)2-Kdo2-lipid A in the intracellular. MNXR63878_i (EC 2.4.1.-), no gene assigned.
- H(+) + ascorbate + L-dehydroascorbate ⇌ 2 Ascorbate radical in the intracellular. MNXR57496_i (EC 1.11.1.11), no gene assigned.
- 2 H2O + 2 Ascorbate radical ⇌ 2 H(+) + 2 ascorbate + hydrogen peroxide in the intracellular. MNXR56782_i (EC 1.11.1.11), no gene assigned.
- H(+) + 2 ascorbate + hydrogen peroxide ⇌ ascorbate + 2 H2O + L-dehydroascorbate in the intracellular. MNXR22154_i (EC 1.11.1.11), no gene assigned.
- H(+) + H2O + L-dehydroascorbate ⇌ dehydroascorbate (bicyclic form) in the intracellular. MNXR22392_i, no gene assigned.
- H(+) + 2,3-diketogulonate ⇌ dehydroascorbate (bicyclic form) in the intracellular. MNXR22391_i, no gene assigned.
- 3 H(+) + L-threonate + oxalate(2-) ⇌ hydrogen peroxide + dehydroascorbate (bicyclic form) in the intracellular. MNXR22393_i, no gene assigned.
- 3 H(+) + cyclic-2,3-O-oxalyl-L-threonate ⇌ dehydroascorbate (bicyclic form) in the intracellular. MNXR22397_i, no gene assigned.
- sedoheptulose 7-phosphate(2-) ⇌ D-glycero-D-manno-heptose 7-phosphate in the intracellular. D-glycero-beta-D-manno-heptose-7-phosphate aldose-ketose-isomerase (EC 5.3.1.28), encoded by MetaCyc_GHVQ_3412_MONOMER or MetaCyc_GHVQ_3996_MONOMER.
- H(+) + D-glycero-beta-D-manno-heptose 1,7-bisphosphate + ADP ⇌ D-glycero-D-manno-heptose 7-phosphate + ATP in the intracellular. MNXR58824_i (EC 2.7.1.167), encoded by MetaCyc_GHVQ_3050_MONOMER.
- peptidylproline (ω = 180) ⇌ peptidylproline (ω = 0) in the intracellular. MNXR49336_i (EC 5.2.1.8), encoded by MetaCyc_GHVQ_908_MONOMER or MetaCyc_GHVQ_2403_MONOMER or MetaCyc_GHVQ_2414_MONOMER or MetaCyc_GHVQ_2731_MONOMER or MetaCyc_GHVQ_620_MONOMER or MetaCyc_GHVQ_2430_MONOMER or MetaCyc_GHVQ_2660_MONOMER or MetaCyc_GHVQ_2661_MONOMER.
- 3-methyladenine + a DNA containing a purinic site ⇌ a DNA with alkylated adenine + H2O in the intracellular. MNXR24216_i (EC 3.2.2.20), encoded by MetaCyc_GHVQ_4046_MONOMER.
- H2O + peptidoglycan D-alanyl-DAP crosslink ⇌ peptidoglycan tetrapeptide, glycan chain 1 + peptidoglycan tetrapeptide, glycan chain 2 in the intracellular. MNXR49853_i (EC 3.4.-.-), encoded by MetaCyc_GHVQ_770_MONOMER.
- an insertion sequence element IS30 ⇌ an insertion sequence IS30 with integrated transposon in the intracellular. MNXR24206_i (EC 2.7.7.-), encoded by MetaCyc_GHVQ_991_MONOMER or MetaCyc_GHVQ_1359_MONOMER or MetaCyc_GHVQ_1633_MONOMER or MetaCyc_GHVQ_1638_MONOMER or MetaCyc_GHVQ_1738_MONOMER or MetaCyc_GHVQ_1901_MONOMER or MetaCyc_GHVQ_2058_MONOMER or MetaCyc_GHVQ_2071_MONOMER or MetaCyc_GHVQ_2092_MONOMER or MetaCyc_GHVQ_2204_MONOMER or MetaCyc_GHVQ_3544_MONOMER or MetaCyc_GHVQ_3564_MONOMER or MetaCyc_GHVQ_3931_MONOMER.
- ADP + single-stranded DNA + phosphate ⇌ a supercoiled duplex DNA + ATP in the intracellular. MNXR63871_i, encoded by MetaCyc_GHVQ_2271_MONOMER or MetaCyc_GHVQ_2351_MONOMER or MetaCyc_GHVQ_3493_MONOMER or MetaCyc_GHVQ_3929_MONOMER.
- a 3' half-tRNA molecule with a hydroxyl on its 5' end ⇌ a ligated tRNA in the intracellular. MNXR24190_i (EC 6.5.1.-), encoded by MetaCyc_GHVQ_824_MONOMER or MetaCyc_GHVQ_3863_MONOMER.
- DNA combined with exogenous DNA to form a recombinational junction ⇌ resolution of recombinational junction formation of two intact strands in the intracellular. MNXR19655_i (EC 3.1.22.4), encoded by MetaCyc_GHVQ_3532_MONOMER.
- H(+) + N-acetyl-D-glucosamine 6-phosphate + ADP ⇌ N-acetyl-beta-D-glucosamine + ATP in the intracellular. MNXR20567_i (EC 2.7.1.59), no gene assigned.
- N-acetyl-beta-D-glucosamine + 1,6-anhydro-N-acetyl-beta-muramate ⇌ N-acetyl-β-D-glucosamine(anhydrous)-N-acetylmuramate + H2O in the intracellular. MNXR63890_i (EC 3.2.1.52), encoded by MetaCyc_GHVQ_467_MONOMER or MetaCyc_GHVQ_2948_MONOMER.
- GlcNAc-1,6-anhMurNAc-L-Ala-γ-D-Glu-DAP-D-Ala + H2O ⇌ N-acetyl-β-D-glucosamine(anhydrous)-N-acetylmuramate + L-alanyl-gamma-D-glutamyl-meso-diaminopimelate-D-alanine in the intracellular. MNXR24228_i (EC 3.5.1.28), encoded by MetaCyc_GHVQ_3652_MONOMER or MetaCyc_GHVQ_833_MONOMER or MetaCyc_GHVQ_1837_MONOMER.
- H2O + adenosylcobalamin 5'-phosphate ⇌ adenosylcobalamin + phosphate in the intracellular. MNXR9339_i (EC 3.1.3.73), encoded by MetaCyc_GHVQ_1029_MONOMER.
- a D-5-monosubstituted hydantoin ⇌ an L-5-monosubstituted hydantoin in the intracellular. D-5-monosubstituted-hydantoin racemase (EC 5.1.99.5), encoded by MetaCyc_GHVQ_2494_MONOMER.
- L-5-benzyl-hydantoin ⇌ D-5-benzyl-hydantoin in the intracellular. MNXR63743_i, encoded by MetaCyc_GHVQ_2494_MONOMER.
- H2O + an (S)-2-haloacid ⇌ (R)-2-hydroxyacid + halide in the intracellular. MNXR61477_i (EC 3.8.1.10, 3.8.1.2), encoded by MetaCyc_GHVQ_645_MONOMER or MetaCyc_GHVQ_2590_MONOMER.
- glycolate + halide ⇌ a haloacetate + H2O in the intracellular. MNXR37147_i (EC 3.8.1.3), encoded by MetaCyc_GHVQ_267_MONOMER.
- (S)-4,5-dihydroxypentane-2,3-dione ⇌ (2S,4S)-2-methyl-2,4-dihydroxydihydrofuran-3-one in the intracellular. MNXR20792_i, no gene assigned.
- H2O + (2S,4S)-2-methyl-2,4-dihydroxydihydrofuran-3-one ⇌ (2S,4S)-2-methyl-2,3,3,4-tetrahydroxytetrahydrofuran in the intracellular. MNXR20794_i, no gene assigned.
- (S)-4,5-dihydroxypentane-2,3-dione ⇌ (2R,4S)-2-methyl-2,4-dihydroxydihydrofuran-3-one in the intracellular. MNXR62124_i, no gene assigned.
- H2O + (2R,4S)-2-methyl-2,4-dihydroxydihydrofuran-3-one ⇌ (2R,4S)-2-methyltetrahydrofuran-2,3,3,4-tetrol in the intracellular. MNXR62125_i, no gene assigned.
- 2-Hydroxy-2,4-pentadienoate ⇌ (3Z)-2-oxopent-3-enoate in the intracellular. MNXR63002_i, no gene assigned.
- 2,3-diketogulonate ⇌ 2-carboxy-L-xylonolactone in the intracellular. MNXR22398_i, no gene assigned.
- H2O + 2-carboxy-L-xylonolactone ⇌ H(+) + 2-carboxy-L-threo-pentonate in the intracellular. MNXR22399_i, no gene assigned.
- cyclic- 3,4-O-oxalyl-L-threonate ⇌ cyclic-2,3-O-oxalyl-L-threonate in the intracellular. MNXR22400_i, no gene assigned.
- H2O + 3-trans,5-cis-tetradecadienoyl-CoA ⇌ H(+) + CoA + 3-trans,5-cis-tetradecadienoate in the intracellular. MNXR63918_i (EC 3.1.2.-), encoded by MetaCyc_GHVQ_2412_MONOMER.
- ATP + cob(I)yrinate a,c-diamide ⇌ adenosylcob(III)yrinate a,c-diamide + triphosphate(4-) in the intracellular. MNXR62102_i (EC 2.5.1.17), encoded by MetaCyc_GHVQ_1968_MONOMER or MetaCyc_GHVQ_3464_MONOMER.
- a peptidoglycan polymer ⇌ a peptidoglycan polymer with GlcNAc end + a peptidoglycan polymer with 1,6-anhydromuropeptide end in the intracellular. MNXR24217_i (EC 3.2.1.-), encoded by MetaCyc_GHVQ_3046_MONOMER or MetaCyc_GHVQ_3718_MONOMER.
- H(+) + UDP-N-acetylmuramoyl-L-alanyl-D-gamma-glutamyl-meso-2,6-diaminoheptanedioate(4-) + ADP + phosphate ⇌ ATP + UDP-N-acetyl-alpha-D-muramate + L-Ala-D-Glu-meso-A2pm in the intracellular. MNXR56026_i (EC 6.3.2.-), encoded by MetaCyc_GHVQ_3636_MONOMER.
- H(+) + D-xylulose 5-phosphate(2-) + ADP ⇌ ATP + D-xylulose in the intracellular. MNXR5372_i (EC 2.7.1.17), encoded by MetaCyc_GHVQ_810_MONOMER.
- beta-D-galactose ⇌ alpha-D-galactose in the intracellular. MNXR8754_i (EC 5.1.3.3, 5.1.3.-), encoded by MetaCyc_GHVQ_1545_MONOMER or MetaCyc_GHVQ_3618_MONOMER.
- H(+) + alpha-D-galactose 1-phosphate(2-) + ADP ⇌ ATP + alpha-D-galactose in the intracellular. MNXR20373_i (EC 2.7.1.6), no gene assigned.
- H2O + phosphatidylglycerophosphate (1-octadecenoyl(9Z), 2-palmitoyl) ⇌ phosphate + 1-18:1-2-16:0-phosphatidylglycerol in the intracellular. MNXR62919_i (EC 3.1.3.27), encoded by MetaCyc_GHVQ_3614_MONOMER.
- H2O + neolinustatin ⇌ beta-D-glucose + lotaustralin in the intracellular. MNXR63104_i (EC 3.2.1.21), encoded by MetaCyc_GHVQ_1077_MONOMER.
- H2O + cis-beta-D-glucosyl-2-hydroxycinnamate ⇌ beta-D-glucose + cis-2-coumarate in the intracellular. MNXR23025_i (EC 3.2.1.21), encoded by MetaCyc_GHVQ_1077_MONOMER.
- beta-D-glucose + a non glucosylated glucose acceptor ⇌ beta-D-glucoside + H2O in the intracellular. MNXR49061_i (EC 3.2.1.21), encoded by MetaCyc_GHVQ_1077_MONOMER.
- 2 beta-D-glucose ⇌ beta-cellobiose + H2O in the intracellular. cellobiose glucohydrolase (EC 3.2.1.108, 3.2.1.21, 3.2.1.74), encoded by MetaCyc_GHVQ_1077_MONOMER.
- H2O + (R)-4-hydroxymandelonitrile beta-D-glucoside ⇌ beta-D-glucose + hydrogen cyanide + 4-hydroxybenzaldehyde in the intracellular. MNXR63102_i (EC 3.2.1.21), encoded by MetaCyc_GHVQ_1077_MONOMER.
- H2O + linustatin ⇌ beta-D-glucose + linamarin in the intracellular. MNXR63103_i (EC 3.2.1.21), encoded by MetaCyc_GHVQ_1077_MONOMER.
- beta-D-glucose + alpha-maltotetraose ⇌ alpha-maltotriose + beta-maltose in the intracellular. MNXR39730_i (EC 2.4.1.25), encoded by MetaCyc_GHVQ_1575_MONOMER.
- linear maltodextrin + alpha-D-glucose ⇌ linear maltodextrin + beta-maltose in the intracellular. MNXR62566_i (EC 2.4.1.25), encoded by MetaCyc_GHVQ_1575_MONOMER.
- H2O + glycogen ⇌ linear maltodextrin in the intracellular. MNXR63227_i (EC 3.2.1.68), encoded by MetaCyc_GHVQ_1577_MONOMER.
- linear maltodextrin + phosphate ⇌ linear maltodextrin + alpha-D-glucose 1-phosphate(2-) in the intracellular. 1,4-alpha-D-Glucan:orthophosphate alpha-D-glucosyltransferase (EC 2.4.1.1), encoded by MetaCyc_GHVQ_505_MONOMER.
- alpha,alpha-trehalose + linear maltodextrin ⇌ a maltooligosyl-trehalose in the intracellular. MNXR61690_i (EC 3.2.1.141), encoded by MetaCyc_GHVQ_1580_MONOMER or MetaCyc_GHVQ_1576_MONOMER.
- linear maltodextrin ⇌ a maltooligosyl-trehalose in the intracellular. MNXR61837_i (EC 5.4.99.15), encoded by MetaCyc_GHVQ_1574_MONOMER.
- starch + H2O ⇌ D-glucopyranose + linear maltodextrin + beta-maltose in the intracellular. MNXR62565_i (EC 3.2.1.-), encoded by MetaCyc_GHVQ_1580_MONOMER.
- starch + H2O ⇌ glucose + beta-maltose in the intracellular. MNXR61672_i (EC 3.2.1.1), encoded by MetaCyc_GHVQ_1580_MONOMER.
- H2O + alpha-maltotriose ⇌ beta-maltose + alpha-D-glucose in the intracellular. MNXR39720_i (EC 3.2.1.20), encoded by MetaCyc_GHVQ_1579_MONOMER.
- phosphate + alpha-D-glucose ⇌ alpha-D-glucose 1-phosphate(2-) + alpha-D-glucose in the intracellular. MNXR63885_i (EC 2.4.1.1), encoded by MetaCyc_GHVQ_505_MONOMER.
- ADP + alpha-D-glucose ⇌ ADP-D-glucose + alpha-D-glucose in the intracellular. MNXR61972_i (EC 2.4.1.21), encoded by MetaCyc_GHVQ_2453_MONOMER.
- alpha-D-glucose ⇌ glycogen in the intracellular. MNXR61970_i (EC 2.4.1.18), encoded by MetaCyc_GHVQ_1578_MONOMER.
- alpha-maltotetraose + alpha-D-glucose 1-phosphate(2-) ⇌ glycogen + phosphate in the intracellular. MNXR37145_i (EC 2.4.1.1), encoded by MetaCyc_GHVQ_505_MONOMER.
- limit dextrin + alpha-D-glucose 1-phosphate(2-) ⇌ glycogen + phosphate in the intracellular. MNXR61973_i (EC 2.4.1.1), encoded by MetaCyc_GHVQ_505_MONOMER.
- glycogen ⇌ a glucosylated glycogenin in the intracellular. MNXR22897_i (EC 2.4.1.18), no gene assigned.
- alpha-D-glucose ⇌ starch in the intracellular. MNXR63373_i (EC 2.4.1.18), encoded by MetaCyc_GHVQ_1578_MONOMER.
- starch + H2O ⇌ a large-branched glucan in the intracellular. MNXR22478_i (EC 3.2.1.1), encoded by MetaCyc_GHVQ_1580_MONOMER.
- a long-linear glucan + alpha-D-glucose ⇌ a short glucan in the intracellular. MNXR22483_i (EC 2.4.1.25), encoded by MetaCyc_GHVQ_1575_MONOMER.
- H2O + a long-linear glucan ⇌ a short glucan in the intracellular. MNXR22480_i (EC 3.2.1.1), encoded by MetaCyc_GHVQ_1580_MONOMER.
- H2O + alpha-D-glucose ⇌ alpha-maltohexaose + alpha-D-glucose in the intracellular. MNXR61734_i (EC 3.2.1.1, 3.2.1.98), encoded by MetaCyc_GHVQ_1580_MONOMER.
- H2O + alpha-D-glucose ⇌ alpha-maltopentaose + alpha-D-glucose in the intracellular. MNXR61869_i (EC 3.2.1.1), encoded by MetaCyc_GHVQ_1580_MONOMER.
- alpha-maltotriose + alpha-D-glucose 1-phosphate(2-) ⇌ alpha-maltotetraose + phosphate in the intracellular. MNXR39737_i (EC 2.4.1.1), encoded by MetaCyc_GHVQ_505_MONOMER.
- H2O + limit dextrin ⇌ alpha-maltotetraose + a debranched limit dextrin in the intracellular. MNXR63884_i (EC 3.2.1.33), encoded by MetaCyc_GHVQ_1577_MONOMER.
- alpha-D-glucose 1-phosphate(2-) ⇌ a debranched limit dextrin + phosphate in the intracellular. MNXR37839_i (EC 2.4.1.1), encoded by MetaCyc_GHVQ_505_MONOMER.
- beta-D-glucose + a debranched limit dextrin ⇌ a limit dextrin with short branches + H2O in the intracellular. MNXR19762_i (EC 3.2.1.33), no gene assigned.
- limit dextrin ⇌ a limit dextrin with short branches in the intracellular. MNXR63669_i (EC 2.4.1.25), encoded by MetaCyc_GHVQ_1575_MONOMER.
- a linear malto-oligosaccharide + phosphate ⇌ a linear malto-oligosaccharide + alpha-D-glucose 1-phosphate(2-) in the intracellular. MNXR37560_i (EC 2.4.1.1), encoded by MetaCyc_GHVQ_505_MONOMER.
- a long-linear glucan + phosphate ⇌ a long-linear glucan + alpha-D-glucose 1-phosphate(2-) in the intracellular. MNXR37629_i (EC 2.4.1.1), encoded by MetaCyc_GHVQ_505_MONOMER.
- beta-D-glucose 1-phosphate(2-) ⇌ alpha-D-glucose 1-phosphate(2-) in the intracellular. MNXR37313_i, no gene assigned.
- alpha-maltotriose + glucan ⇌ D-glucopyranose + glucan in the intracellular. MNXR62592_i (EC 2.4.1.25), encoded by MetaCyc_GHVQ_1575_MONOMER.
- a tRNA pseudouridine32 ⇌ a tRNA uridine32 in the intracellular. MNXR9193_i (EC 5.4.99.28), encoded by MetaCyc_GHVQ_882_MONOMER or MetaCyc_GHVQ_2269_MONOMER.
- a 23S rRNA pseudouridine2457 ⇌ a 23S rRNA uridine2457 in the intracellular. MNXR9197_i (EC 5.4.99.20), encoded by MetaCyc_GHVQ_882_MONOMER or MetaCyc_GHVQ_2269_MONOMER.
- a pseudouridine2605 in 23S rRNA ⇌ a 23S rRNA uridine2605 in the intracellular. MNXR9199_i (EC 5.4.99.22), encoded by MetaCyc_GHVQ_882_MONOMER or MetaCyc_GHVQ_2269_MONOMER.
- H2O + 1,6-anhydro-N-acetyl-beta-muramate + ATP ⇌ H(+) + N-acetyl-beta-muramate 6-phosphate + ADP in the intracellular. ATP:1,6-anhydro-N-acetylmuramate 6-phosphotransferase (EC 2.7.1.170), encoded by MetaCyc_GHVQ_3540_MONOMER.
- a 23S rRNA pseudouridine955/2504/2580 ⇌ a 23S rRNA uridine955/2504/2580 in the intracellular. MNXR21745_i (EC 5.4.99.24), encoded by MetaCyc_GHVQ_882_MONOMER or MetaCyc_GHVQ_2269_MONOMER.
- a 23S rRNA pseudouridine2604 ⇌ a uridine2604 in 23S rRNA in the intracellular. MNXR9198_i (EC 5.4.99.21), encoded by MetaCyc_GHVQ_882_MONOMER or MetaCyc_GHVQ_2269_MONOMER.
- a 23S rRNA pseudouridine1911/1915/1917 ⇌ a 23S rRNA uridine1911/1915/1917 in the intracellular. MNXR21744_i (EC 5.4.99.23), encoded by MetaCyc_GHVQ_882_MONOMER or MetaCyc_GHVQ_2269_MONOMER.
- H2O + a nucleoside 2',3'-cyclic phosphate ⇌ H(+) + nucleoside 3'-phosphate in the intracellular. Nucleoside-2',3'-cyclic-phosphate 3'-nucleotidohydrolase (EC 3.1.4.16), encoded by MetaCyc_GHVQ_175_MONOMER or MetaCyc_GHVQ_358_MONOMER.
- 2'-deoxynucleoside 5'-phosphate (0) + ADP ⇌ ATP + deoxyribonucleoside in the intracellular. MNXR36219_i (EC 2.7.1.145), encoded by MetaCyc_GHVQ_3443_MONOMER.
- CMP + H2O ⇌ cytidine + phosphate in the intracellular. RXN-14026, no gene assigned.
- D-arabinose 5-phosphate ⇌ D-ribulose 5-phosphate(2-) in the intracellular. D-arabinose-5-phosphate aldose-ketose-isomerase (EC 5.3.1.13), encoded by MetaCyc_GHVQ_513_MONOMER.
- an AP(apurinic or apyrimidinic) site created by glycosylic bond cleavage ⇌ a damaged DNA (purine or pyrimidine) in the intracellular. MNXR24139_i (EC 3.2.2.23), encoded by MetaCyc_GHVQ_501_MONOMER.
- H2O + Asn-tRNA(Asn) ⇌ 2 H(+) + L-asparagine zwitterion + tRNA(Asn) in the intracellular. MNXR62606_i (EC 3.1.1.29), encoded by MetaCyc_GHVQ_494_MONOMER.
- a protein with oxidized disulfide bonds ⇌ a protein with reduced sulfide groups in the intracellular. MNXR20312_i, encoded by MetaCyc_GHVQ_3322_MONOMER.
- 6-O-phosphono-D-glucono-1,5-lactone + a reduced cofactor F420 ⇌ beta-D-glucose 6-phosphate(2-) + an oxidized factor F420 in the intracellular. MNXR21362_i (EC 1.1.98.2), encoded by MetaCyc_GHVQ_2125_MONOMER.
- H(+) + serine zwitterion + phosphate ⇌ H(+) + O-phosphonatooxyserine(2-) + H2O in the intracellular. MNXR56429_i (EC 3.1.3.3), encoded by MetaCyc_GHVQ_2258_MONOMER.
- 5-chlorohydroxyquinol + FAD ⇌ 5-chlorohydroxyquinone + FADH2 in the intracellular. MNXR62584_i (EC 1.3.8.-), no gene assigned.
- a DNA segment ⇌ a DNA segment in reverse orientation in the intracellular. MNXR24194_i (EC 5.99.1.-), encoded by MetaCyc_GHVQ_735_MONOMER or MetaCyc_GHVQ_2069_MONOMER.
- an N-acyl-D-mannosamine ⇌ an N-acyl-D-glucosamine in the intracellular. MNXR20571_i (EC 5.1.3.8), encoded by MetaCyc_GHVQ_254_MONOMER.
- 3-trans,5-cis-tetradecadienoyl-CoA ⇌ 2-trans,5-cis-tetradecadienoyl-CoA in the intracellular. MNXR63919_i, no gene assigned.
- H2O + 2-trans,5-cis-tetradecadienoyl-CoA ⇌ 3-hydroxy-5-cis-tetradecenoyl-CoA in the intracellular. MNXR24269_i, encoded by MetaCyc_GHVQ_347_MONOMER or MetaCyc_GHVQ_610_MONOMER or MetaCyc_GHVQ_1337_MONOMER.
- H(+) + GMP(3-) + adenosylcobalamin 5'-phosphate ⇌ adenosylcobinamide-GDP + alpha-ribazole 5'-phosphate(2-) in the intracellular. MNXR11325_i (EC 2.7.8.26), encoded by MetaCyc_GHVQ_1028_MONOMER.
- a phosphorylated isocitrate dehydrogenase + ADP ⇌ an isocitrate dehydrogenase + ATP in the intracellular. MNXR20632_i (EC 2.7.11.5), encoded by MetaCyc_GHVQ_325_MONOMER.
- H2O + salicyl-6-hydroxy-2-cyclohexene-on-oyl ⇌ H(+) + salicyl alcohol + 6-hydroxy-2-cyclohexen-one-carboxylate in the intracellular. MNXR22021_i (EC 3.1.1.1), encoded by MetaCyc_GHVQ_1978_MONOMER.
- H2O + benzyl-6-hydroxy-2-cyclohexene-on-oyl ⇌ H(+) + benzyl alcohol + 6-hydroxy-2-cyclohexen-one-carboxylate in the intracellular. MNXR22022_i (EC 3.1.1.1), encoded by MetaCyc_GHVQ_1978_MONOMER.
- ATP + double-stranded DNA ⇌ a negatively supercoiled DNA + ADP + phosphate in the intracellular. MNXR61838_i (EC 5.99.1.3), encoded by MetaCyc_GHVQ_3061_MONOMER or MetaCyc_GHVQ_4266_MONOMER.
- a negatively supercoiled DNA ⇌ a relaxed DNA in the intracellular. MNXR20040_i (EC 5.99.1.2), encoded by MetaCyc_GHVQ_1164_MONOMER or MetaCyc_GHVQ_1165_MONOMER or MetaCyc_GHVQ_57_MONOMER.
- N(6)-acetyl-L-lysine zwitterion + a deacetylated histone ⇌ an acetylated histone in the intracellular. MNXR19964_i (EC 3.5.1.98), encoded by MetaCyc_GHVQ_44_MONOMER or MetaCyc_GHVQ_1174_MONOMER or MetaCyc_GHVQ_2439_MONOMER or MetaCyc_GHVQ_3045_MONOMER.
- (2R)-2-methylacyl-CoA ⇌ (2S)-2-methylacyl-CoA in the intracellular. (2S)-2-Methylacyl-CoA 2-epimerase (EC 5.1.99.4), encoded by MetaCyc_GHVQ_4253_MONOMER.
- cleaved repressor LexA ⇌ repressor LexA in the intracellular. MNXR19906_i (EC 3.4.21.88), encoded by MetaCyc_GHVQ_1878_MONOMER.
- H(+) + glycolate + fluoride ⇌ fluoroacetate + H2O in the intracellular. R02857 (EC 3.8.1.3), encoded by MetaCyc_GHVQ_267_MONOMER.
- glycolaldehyde + 2-amino-6-(hydroxymethyl)-7,8-dihydropteridin-4-ol ⇌ 7,8-dihydromonapterin in the intracellular. MNXR62226_i (EC 4.1.2.25), encoded by MetaCyc_GHVQ_247_MONOMER.
- H2O + an N-acetyl-D-galactosalaminyl-[glycoprotein] ⇌ Polysaccharide + N-acetyl-beta-D-galactosamine in the intracellular. MNXR62415_i (EC 3.2.1.52), encoded by MetaCyc_GHVQ_467_MONOMER or MetaCyc_GHVQ_2948_MONOMER.
- H2O + beta-D-GlcpNAc-(1->4)-beta-D-GlcpNAc-(1->4)-beta-D-GlcpNAc ⇌ N-acetyl-D-glucosamine + N,N'-diacetylchitobiose in the intracellular. MNXR62645_i (EC 3.2.1.52), encoded by MetaCyc_GHVQ_467_MONOMER or MetaCyc_GHVQ_2948_MONOMER.
- an N-acetyl-β-D-hexosaminide + H2O ⇌ an N-acetyl-β-D-hexosamine + A in the intracellular. MNXR61712_i (EC 3.2.1.52), encoded by MetaCyc_GHVQ_467_MONOMER or MetaCyc_GHVQ_2948_MONOMER.
- a cis-Δ3-decenoyl-[acp] ⇌ a trans-Δ2-decenoyl-[acp] in the intracellular. MNXR20037_i (EC 5.3.3.14), no gene assigned.
- trehalose-trans-methoxy-mono-mycolate + phosphate ⇌ 6-O-trans-methoxy-mycolyl-trehalose-6-phosphate + H2O in the intracellular. MNXR24434_i (EC 3.1.3.12), encoded by MetaCyc_GHVQ_2928_MONOMER.
- S-methyl-5-thio-D-ribulose 1-phosphate(2-) ⇌ 1-methylthio-xylulose 5-phosphate: C6H11O7PS in the intracellular. RXN-14006, no gene assigned.
- trehalose-cis-methoxy-mono-mycolate + phosphate ⇌ 6-O-cis-methoxy-mycolyl-trehalose-6-phosphate + H2O in the intracellular. MNXR24433_i (EC 3.1.3.12), encoded by MetaCyc_GHVQ_2928_MONOMER.
- (6R)-5,10-methenyltetrahydrofolate + ADP + phosphate ⇌ (6S)-5-formyltetrahydrofolate(2-) + ATP in the intracellular. MNXR2316_i (EC 6.3.3.2), encoded by MetaCyc_GHVQ_171_MONOMER.
- trehalose-trans-keto-mono-mycolate + phosphate ⇌ 6-O-trans-keto-mycolyl-trehalose-6-phosphate + H2O in the intracellular. MNXR24436_i (EC 3.1.3.12), encoded by MetaCyc_GHVQ_2928_MONOMER.
- alpha,alpha'-trehalose 6-mycolate + phosphate ⇌ 6-O-mycolyl-trehalose-6-phosphate + H2O in the intracellular. MNXR24432_i (EC 3.1.3.12), encoded by MetaCyc_GHVQ_2928_MONOMER.
- a tRNA pseudouridine38-40 ⇌ a tRNA uridine38-40 in the intracellular. MNXR48354_i (EC 5.4.99.12), encoded by MetaCyc_GHVQ_1782_MONOMER or MetaCyc_GHVQ_2975_MONOMER.
- trehalose-cis-keto-mono-mycolate + phosphate ⇌ 6-O-cis-keto-mycolyl-trehalose-6-phosphate + H2O in the intracellular. MNXR24435_i (EC 3.1.3.12), encoded by MetaCyc_GHVQ_2928_MONOMER.
- H2O + 3-hydroxy-isobutyryl-CoA ⇌ H(+) + CoA + 3-hydroxy-2-isobutyrate in the intracellular. MNXR63182_i (EC 3.1.2.4), encoded by MetaCyc_GHVQ_1851_MONOMER.
- cyclobutadipyrimidine ⇌ DNA-Adjacent-Pyrimidines in the intracellular. MNXR61929_i (EC 4.1.99.3), encoded by MetaCyc_GHVQ_2849_MONOMER.
- double-stranded DNA ⇌ a 5'-phosphooligonucleotide in the intracellular. MNXR63859_i (EC 3.1.11.5), encoded by MetaCyc_GHVQ_1408_MONOMER or MetaCyc_GHVQ_1406_MONOMER or MetaCyc_GHVQ_1407_MONOMER.
- H2O + 1,2-diacyl-sn-glycerol 3-diphosphate ⇌ H(+) + a 1,2-diacylglycerol-3-phosphate + phosphate in the intracellular. 1,2-diacyl-sn-glycerol-3-diphosphate phosphohydrolase (EC 3.1.3.81), encoded by MetaCyc_GHVQ_560_MONOMER or MetaCyc_GHVQ_1526_MONOMER.
- H(+) + an aminated amine donor + vanillin ⇌ vanillylamine + a deaminated amine donor in the intracellular. MNXR63637_i (EC 2.6.1.-), encoded by MetaCyc_GHVQ_1340_MONOMER or MetaCyc_GHVQ_2827_MONOMER or MetaCyc_GHVQ_4116_MONOMER.
- a DNA containing a apyrimidinic site ⇌ a damaged DNA pyrimidine in the intracellular. MNXR24138_i (EC 4.2.99.18), encoded by MetaCyc_GHVQ_1201_MONOMER.
- a 3'-terminal unsaturated sugar + a 5'-phosphopolynucleotide ⇌ a DNA containing abasic site in the intracellular. MNXR20028_i (EC 4.2.99.18), encoded by MetaCyc_GHVQ_1201_MONOMER.
- H2O + a protein-L-tyrosine phosphate ⇌ a [protein]-L-tyrosine + phosphate in the intracellular. MNXR20666_i (EC 3.1.3.48), encoded by MetaCyc_GHVQ_3391_MONOMER or MetaCyc_GHVQ_2774_MONOMER.
- beta-lactam + H2O ⇌ a substituted β-amino acid in the intracellular. beta-Lactamhydrolase (EC 3.5.2.6), encoded by MetaCyc_GHVQ_807_MONOMER.
- glycine + L-tyrosine zwitterion + L-aspartate(1-) + L-lysinium(1+) + L-threonine zwitterion + L-isoleucine zwitterion + L-leucine zwitterion + L-valine zwitterion + L-argininium(1+) + L-asparagine zwitterion + glutamate(1-) + L-glutamine zwitterion + L-proline + L-histidine zwitterion + L-alanine zwitterion + L-serine + L-cysteine zwitterion + L-methionine zwitterion + L-phenylalanine + L-tryptophan zwitterion + AMP + GMP(3-) + CMP + UMP(2-) + dAMP + dGMP(2-) + dCMP(2-) + dTMP + glycogen + ATP → ADP + phosphate + biomass in the biomass. BIOMASS_REACTION, no gene assigned.
- polypeptide ⇌ 2 polypeptide in the intracellular. MNXR19827_i (EC 3.4.11.-, 3.4.11.2, 3.4.21.-), encoded by MetaCyc_GHVQ_3114_MONOMER or MetaCyc_GHVQ_775_MONOMER or MetaCyc_GHVQ_2957_MONOMER.
- H2O + long chain polyphosphate ⇌ long chain polyphosphate + phosphate in the intracellular. MNXR20341_i (EC 3.6.1.11), encoded by MetaCyc_GHVQ_1524_MONOMER.
- ATP + long chain polyphosphate ⇌ long chain polyphosphate + ADP in the intracellular. MNXR20651_i (EC 2.7.4.1), encoded by MetaCyc_GHVQ_1523_MONOMER.